One subsystem of ModelinRefCondition_dtmp (SystemsBioinformatics/cbmpy), a genome-scale metabolic model of an organism or community that the file does not name: 24 reactions.
The model file names no subsystems; reactions are grouped by the subsystem or pathway that their identifiers have in BiGG, VMH, KEGG or MetaCyc, so a group may be only a fragment of its pathway.

- cis-hexadec-9-enoyl-[acyl-carrier protein] (n-C16_1) + Glycerol 3-phosphate => acyl carrier protein + 1-hexadec-9-enoyl-sn-glycerol 3-phosphate in the cytosol. glycerol-3-phosphate acyltransferase (C16_1) (EC 2.3.1.15), no gene assigned.
- cis-hexadec-9-enoyl-[acyl-carrier protein] (n-C16_1) + 1-hexadec-9-enoyl-sn-glycerol 3-phosphate => acyl carrier protein + 1,2-dihexadec-9-enoyl-sn-glycerol 3-phosphate in the cytosol. 1-hexadec-7-enoyl-sn-glycerol 3-phosphate O-acyltransferase (n-C16_1) (EC 2.3.1.51), no gene assigned.
- H2O + 1,2-dihexadec-9-enoyl-sn-glycerol 3-phosphate => Phosphate + 1,2-Diacyl-sn-glycerol (dihexadec-9-enoyl, n-C16_1) in the cytosol. Phosphatidate phosphatase (n-C16_1), no gene assigned.
- H+ + 1,2-dihexadec-9-enoyl-sn-glycerol 3-phosphate + CTP => Diphosphate + CDP-1,2-dihexadec-9-enoylglycerol in the cytosol. CDP-diacylglycerol synthetase (n-C16_1) (EC 2.7.7.41), no gene assigned.
- CDP-1,2-dihexadec-9-enoylglycerol + Glycerol 3-phosphate => H+ + CMP + Phosphatidylglycerophosphate (dihexadec-9-enoyl, n-C16_1) in the cytosol. Phosphatidylglycerol synthase (n-C16_1) (EC 2.7.8.5), no gene assigned.
- H2O + Phosphatidylglycerophosphate (dihexadec-9-enoyl, n-C16_1) => Phosphate + Phosphatidylglycerol (dihexadec-9-enoyl, n-C16_1) in the cytosol. phosphatidylglycerol phosphate phosphatase (n-C16_1) (EC 3.1.3.27), no gene assigned.
- Palmitoyl-ACP (n-C16_0ACP) + Glycerol 3-phosphate => acyl carrier protein + 1-hexadecanoyl-sn-glycerol 3-phosphate in the cytosol. glycerol-3-phosphate acyltransferase (C16_0) (EC 2.3.1.15), no gene assigned.
- Palmitoyl-ACP (n-C16_0ACP) + 1-hexadecanoyl-sn-glycerol 3-phosphate => acyl carrier protein + 1,2-dihexadecanoyl-sn-glycerol 3-phosphate in the cytosol. 1-hexadecanoyl-sn-glycerol 3-phosphate O-acyltransferase (n-C16_0) (EC 2.3.1.51), no gene assigned.
- H+ + 1,2-dihexadecanoyl-sn-glycerol 3-phosphate + CTP => Diphosphate + CDP-1,2-dihexadecanoylglycerol in the cytosol. CDP-diacylglycerol synthetase (n-C16_0) (EC 2.7.7.41), no gene assigned.
- CDP-1,2-dihexadecanoylglycerol + Glycerol 3-phosphate => H+ + CMP + Phosphatidylglycerophosphate (dihexadecanoyl, n-C16_0) in the cytosol. Phosphatidylglycerol synthase (n-C16_0) (EC 2.7.8.5), no gene assigned.
- H2O + Phosphatidylglycerophosphate (dihexadecanoyl, n-C16_0) => Phosphate + Phosphatidylglycerol (dihexadecanoyl, n-C16_0) in the cytosol. phosphatidylglycerol phosphate phosphatase (n-C16_0) (EC 3.1.3.27), no gene assigned.
- H2O + 1,2-dihexadecanoyl-sn-glycerol 3-phosphate => Phosphate + 1,2-Diacyl-sn-glycerol (dihexadecanoyl, n-C16_0) in the cytosol. Phosphatidate phosphatase (n-C16_0) (EC 3.1.3.4), no gene assigned.
- cis-octadec-11-enoyl-[acyl-carrier protein] (n-C18_1) + Glycerol 3-phosphate => acyl carrier protein + 1-octadec-11-enoyl-sn-glycerol 3-phosphate in the cytosol. glycerol-3-phosphate acyltransferase (C18_1) (EC 2.3.1.15), no gene assigned.
- 1-octadec-11-enoyl-sn-glycerol 3-phosphate + cis-octadec-11-enoyl-[acyl-carrier protein] (n-C18_1) => acyl carrier protein + 1,2-dioctadec-11-enoyl-sn-glycerol 3-phosphate in the cytosol. 1-octadec-7-enoyl-sn-glycerol 3-phosphate O-acyltransferase (n-C18_1) (EC 2.3.1.51), no gene assigned.
- H+ + 1,2-dioctadec-11-enoyl-sn-glycerol 3-phosphate + CTP => Diphosphate + CDP-1,2-dioctadec-11-enoylglycerol in the cytosol. CDP-diacylglycerol synthetase (n-C18_1) (EC 2.7.7.41), no gene assigned.
- CDP-1,2-dioctadec-11-enoylglycerol + Glycerol 3-phosphate => H+ + CMP + Phosphatidylglycerophosphate (dioctadec-11-enoyl, n-C18_1) in the cytosol. Phosphatidylglycerol synthase (n-C18_1) (EC 2.7.8.5), no gene assigned.
- H2O + Phosphatidylglycerophosphate (dioctadec-11-enoyl, n-C18_1) => Phosphate + Phosphatidylglycerol (dioctadec-enoyl, n-C18_1) in the cytosol. phosphatidylglycerol phosphate phosphatase (n-C18_1) (EC 3.1.3.27), no gene assigned.
- H2O + 1,2-dioctadec-11-enoyl-sn-glycerol 3-phosphate => Phosphate + 1,2-Diacyl-sn-glycerol (dioctadec-11-enoyl, n-C18_1) in the cytosol. Phosphatidate phosphatase (n-C18_1), no gene assigned.
- Octadecanoyl-ACP (n-C18_0ACP) + Glycerol 3-phosphate => acyl carrier protein + 1-octadecanoyl-sn-glycerol 3-phosphate in the cytosol. glycerol-3-phosphate acyltransferase (C18_0) (EC 2.3.1.15), no gene assigned.
- 1-octadecanoyl-sn-glycerol 3-phosphate + Octadecanoyl-ACP (n-C18_0ACP) => acyl carrier protein + 1,2-dioctadecanoyl-sn-glycerol 3-phosphate in the cytosol. 1-octadecanoyl-sn-glycerol 3-phosphate O-acyltransferase (n-C18_0) (EC 2.3.1.51), no gene assigned.
- H2O + 1,2-dioctadecanoyl-sn-glycerol 3-phosphate => Phosphate + 1,2-Diacyl-sn-glycerol (dioctadecanoyl, n-C18_0) in the cytosol. Phosphatidate phosphatase (n-C18_0), no gene assigned.
- H+ + 1,2-dioctadecanoyl-sn-glycerol 3-phosphate + CTP => Diphosphate + CDP-1,2-dioctadecanoylglycerol in the cytosol. CDP-diacylglycerol synthetase (n-C18_0) (EC 2.7.7.41), no gene assigned.
- CDP-1,2-dioctadecanoylglycerol + Glycerol 3-phosphate => H+ + CMP + Phosphatidylglycerophosphate (dioctadecanoyl, n-C18_0) in the cytosol. Phosphatidylglycerol synthase (n-C18_0) (EC 2.7.8.5), no gene assigned.
- H2O + Phosphatidylglycerophosphate (dioctadecanoyl, n-C18_0) => Phosphate + Phosphatidylglycerol (dioctadecanoyl, n-C18_0) in the cytosol. phosphatidylglycerol phosphate phosphatase (n-C18_0) (EC 3.1.3.27), no gene assigned.

Subsystem: Glycerophospholipid metabolism